PEP-dependent transporter in an organism or community that the file does not name
Subsystem of universe_archaea (cdanielmachado/carveme), a genome-scale metabolic model of an organism or community that the file does not name. It holds 8 reactions.
The model file names no subsystems; reactions are grouped by the subsystem or pathway that their identifiers have in BiGG, VMH, KEGG or MetaCyc, so a group may be only a fragment of its pathway.

- Cellobiose [extracellular space] + 2 H+ [cytosol] + Phosphoenolpyruvate [cytosol] => Cellobiose 6 phosphate C12H21O14P [cytosol] + Pyruvate [cytosol]. CELLBpts_2, no gene assigned.
- Diacetylchitobiose [extracellular space] + Phosphoenolpyruvate [cytosol] => Diacetylchitobiose-6-phosphate [cytosol] + Pyruvate [cytosol]. DACHpts, no gene assigned.
- L-fuculose [extracellular space] + Phosphoenolpyruvate [cytosol] => L-Fuculose 1-phosphate [cytosol] + Pyruvate [cytosol]. FUCpts, no gene assigned.
- Alpha D-glucose [extracellular space] + Phosphoenolpyruvate [cytosol] => Alpha-D-glucose 6 phosphate [cytosol] + Pyruvate [cytosol]. GLCADpts, no gene assigned.
- H2O [cytosol] + 2(alpha-D-Mannosyl-6-phosphate)-D-glycerate [extracellular space] + Phosphoenolpyruvate [cytosol] => 3 H+ [cytosol] + 2(alpha-D-Mannosyl-6-phosphate)-D-glycerate [cytosol] + Phosphate [cytosol] + Pyruvate [cytosol]. MAN6Gpts, no gene assigned.
- Phosphoenolpyruvate [cytosol] + D-Sorbitol [extracellular space] => Pyruvate [cytosol] + D-Sorbitol 6-phosphate [cytosol]. D-sorbitol transport via PEP:Pyr PTS, no gene assigned.
- Phosphoenolpyruvate [cytosol] + Tagatose [extracellular space] => Pyruvate [cytosol] + D-Tagatose 6-phosphate [cytosol]. TGTpts, no gene assigned.
- H2O [cytosol] + Phosphoenolpyruvate [cytosol] + UDP-N-acetyl-3-O-(1-carboxyvinyl)-D-glucosamine [extracellular space] => 3 H+ [cytosol] + Phosphate [cytosol] + Pyruvate [cytosol] + UDP-N-acetyl-3-O-(1-carboxyvinyl)-D-glucosamine [cytosol]. UACCpts, no gene assigned.